One subsystem of SRR9220259.asm1 (Gibbons-Lab/2021_microbiome_course_data), a genome-scale metabolic model of an organism or community that the file does not name: 11 reactions and 9 genes.
The model file names no subsystems; reactions are grouped by the subsystem or pathway that their identifiers have in BiGG, VMH, KEGG or MetaCyc, so a group may be only a fragment of its pathway.

1. DGTP:pyruvate 2-O-phosphotransferase, cytosol, EC 2.7.1.40
   DGDP + H+ + Phosphoenolpyruvate → DGTP + Pyruvate  (cytosol)
   Genes: k141_202_71 or k141_204_20

2. Allantoin transport in via proton symport
   Allantoin [extracellular space] + H+ [extracellular space] → Allantoin [cytosol] + H+ [cytosol]
   Genes: k141_200_4

3. ANTDR
   ATP + Reduced FMN → DATP + FMN C17H19N4O9P + H2O  (cytosol)
   Genes: k141_186_13

4. Deoxyguanosine kinase, EC 2.7.1.113, 2.7.1.145, 2.7.1.74
   ATP + Deoxyguanosine → ADP + DGMP + H+  (cytosol)
   Genes: k141_256_17

5. GDPDPKE
   ATP + GTP + 6 H+ → AMP + PppGpp  (cytosol)
   Genes: k141_256_15

6. GDTPR
   H2O + PppGpp → 8 H+ + Phosphate + Guanosine 3',5'-bis(diphosphate)  (cytosol)
   Genes: k141_99_45

7. PPGPPDPE
   H2O + PppGpp → GTP + 7 H+ + Diphosphate  (cytosol)
   Genes: k141_256_15

8. Ribosylpyrimidine nucleosidase, EC 3.2.2.1, 3.2.2.8
   Guanosine + H2O → Guanine + D-Ribose  (cytosol)
   Genes: k141_219_15

9. Nucleoside diphosphate kinase  ATPIDP, EC 2.7.4.6
   ATP + IDP ⇌ ADP + ITP  (cytosol)
   Genes: k141_99_65

10. RNTR2_2
   Reduced FMN + GTP → DGTP + FMN C17H19N4O9P + H2O  (cytosol)
   Genes: k141_186_13

11. DATP:pyruvate O2-phosphotransferase Purine metabolism EC:2.7.1.40
   DADP + H+ + Phosphoenolpyruvate → DATP + Pyruvate  (cytosol)
   Genes: k141_204_20

Genes: k141_202_71, k141_204_20, k141_200_4, k141_186_13, k141_256_17, k141_256_15, k141_99_45, k141_219_15, k141_99_65

Subsystem: Purine metabolism